A KEGG organism pathway
Organism: Bacillus cereus B4264 (Prokaryotes > Bacteria > Bacilli > Bacillus)
The steps and any description are KEGG's general ones. This genome's genes are matched to them by orthology.

## Reaction sequence 1
Step 1: Nitrate <=> Nitrite. Nitrite + Acceptor + H2O <=> Nitrate + Reduced acceptor (R00798, EC 1.7.99.-). Catalysed by nitrate reductase / nitrite oxidoreductase, alpha subunit: narG (BCB4264_A2135); nitrate reductase / nitrite oxidoreductase, beta subunit: narH (BCB4264_A2136); nitrate reductase gamma subunit: narI (BCB4264_A2138).
Step 2: Nitrite => Ammonia. Ammonia + 2 H2O + 6 Oxidized ferredoxin <=> Nitrite + 6 Reduced ferredoxin + 6 H+ (R00790, EC 1.7.7.1). Catalysed by ferredoxin-nitrite reductase: BCB4264_A1479. Alternatively: Ammonia + 3 NAD+ + 2 H2O <=> Nitrite + 3 NADH + 3 H+ (R00787, EC 1.7.1.4). Catalysed by nitrite reductase [NAD(P)H] small subunit: nirD (BCB4264_A2151); nitrite reductase [NAD(P)H] large subunit: nirB (BCB4264_A2152). Alternatively: Ammonia + 3 NADP+ + 2 H2O <=> Nitrite + 3 NADPH + 3 H+ (R00789, EC 1.7.1.4). Catalysed by nitrite reductase [NAD(P)H] small subunit: nirD; nitrite reductase [NAD(P)H] large subunit: nirB.

## Further reactions
  Nitrate => Nitrite. Nitrate + Hydroquinone <=> Nitrite + Quinone + H2O (R09497, EC 1.7.5.1). Catalysed by nitrate reductase / nitrite oxidoreductase, alpha subunit: narG; nitrate reductase / nitrite oxidoreductase, beta subunit: narH; nitrate reductase gamma subunit: narI.
  Carbamoyl phosphate => Carbamate. ATP + Carbamate <=> ADP + Carbamoyl phosphate (R01395, EC 2.7.2.2). Catalysed by carbamate kinase: arcC (BCB4264_A0423).
  Ammonia => L-Glutamine. ATP + L-Glutamate + Ammonia <=> ADP + Orthophosphate + L-Glutamine (R00253, EC 6.3.1.2). Catalysed by glutamine synthetase: glnA (BCB4264_A3803).
  L-Glutamate <=> Ammonia. L-Glutamate + NAD+ + H2O <=> 2-Oxoglutarate + Ammonia + NADH + H+ (R00243, EC 1.4.1.2). Catalysed by glutamate dehydrogenase: gudB (BCB4264_A1546).
  L-Glutamate <=> Ammonia. L-Glutamate + NADP+ + H2O <=> 2-Oxoglutarate + Ammonia + NADPH + H+ (R00248, EC 1.4.1.13). Catalysed by glutamate synthase (NADPH) large chain: BCB4264_A0535.
  L-Glutamine => L-Glutamate. 2 L-Glutamate + NADP+ <=> L-Glutamine + 2-Oxoglutarate + NADPH + H+ (R00114, EC 1.4.1.13). Catalysed by glutamate synthase (NADPH) large chain: BCB4264_A0535.
  CO2 => HCO3-. HCO3- + H+ <=> CO2 + H2O (R10092, EC 4.2.1.1). Catalysed by carbonic anhydrase: BCB4264_A4919.
  Hydroxylamine => Ammonia. Ammonia + NAD+ + H2O <=> Hydroxylamine + NADH + H+ (R00143, EC 1.7.99.1). Catalysed by hydroxylamine reductase: BCB4264_A3446.
  2-Nitropropane => Nitrite. Ethylnitronate + Oxygen + Reduced FMN <=> Acetaldehyde + Nitrite + FMN + H2O (R00025, EC 1.13.12.16). Catalysed by nitronate monooxygenase: BCB4264_A1419.
  Formamide => Ammonia + Formate. Formamide + H2O <=> Formate + Ammonia (R00524, EC 3.5.1.49). Catalysed by formamidase: BCB4264_A4041.

## Other genes on the map
  narK (BCB4264_A2145): nitrate transporter [K02575]

This pathway is Nitrogen metabolism - Bacillus cereus B4264.
KEGG pathway bcb00910
Class: Metabolism > Energy metabolism

The biological process of the nitrogen cycle is a complex interplay among different microorganisms catalyzing different reactions, where nitrogen is found in various oxidation states ranging from +5 in nitrate to -3 in ammonia. The core nitrogen cycle involves four reduction pathways and two oxidation pathways. Nitrogen fixation is the process of reducing atmospheric molecular nitrogen to ammonia, a biologically useful reduced form incorporated into amino acids and other vital compounds. The ability of fixing atmospheric nitrogen by the nitrogenase enzyme complex is present in restricted prokaryotes (diazotrophs). The other reduction pathways are assimilatory nitrate reduction and dissimilatory nitrate reduction both for conversion to ammonia, and denitrification. Denitrification is a respiration in which nitrate or nitrite is reduced as a terminal electron acceptor under low oxygen or anoxic conditions, producing gaseous nitrogen compounds (N2, NO and N2O) to the atmosphere. The two oxidation pathways are nitrification and anaerobic ammonium oxidation (anammox). Nitrification is the oxidation of ammonia (NH3) with oxygen into nitrite followed by the oxidation of nitrite into nitrate. The first step is performed by ammonia-oxidizing microorganisms (e.g., Nitrosomonas and Nitrosococcus) and the second step by nitrite-oxidizing microorganisms (e.g., Nitrobacter). Anammox is a biochemical process of oxidizing ammonium (NH4+) into dinitrogen gas (N2) using nitrite as an electron acceptor. It occurs in the anammoxosome, a membrane bound compartment inside the cytoplasm, of anammox bacteria (e.g., Planctomycetes).
